One subsystem of 2702.172 (emmamglass/Gardnerella_Pangenome), a genome-scale metabolic model of Gardnerella vaginalis: 15 reactions and 12 genes.
The model file names no subsystems; reactions are grouped by the subsystem or pathway that their identifiers have in BiGG, VMH, KEGG or MetaCyc, so a group may be only a fragment of its pathway.
Identifiers like bac:BamMC406_5161 are KEGG genes, often of other species, which seem to stand in for this genome's matching genes.

- O2 + gamma-L-Glutamylputrescine + H2O => gamma-glutamyl-gamma-butyraldehyde + H2O2 + NH3 in the cytosol. rxn05124 (EC 1.4.3.-, 1.4.3.M3), encoded by bac:BamMC406_5161.
- 4-Guanidinobutanamide + H2O => 4-Guanidinobutanoate + NH3 in the cytosol. 4-Guanidinobutanamide amidohydrolase (EC 3.5.1.4), encoded by lagg:B0E33_10030 or vei:Veis_0353.
- trans-4-Hydroxy-L-proline + NAD <=> 3-Hydroxy-L-1-pyrroline-5-carboxylate + NADH + 2 H+ in the cytosol. HPROa (EC 1.5.1.2), encoded by gvg:HMPREF0421_20704.
- NADP + trans-4-Hydroxy-L-proline <=> NADPH + 2 H+ + 3-Hydroxy-L-1-pyrroline-5-carboxylate in the cytosol. L-hydroxyproline dehydrogenase (NADP) (EC 1.5.1.2), encoded by gvg:HMPREF0421_20704.
- (2S,4R)-2-amino-4-hydroxypentanedioate + 2-Oxoglutarate <=> (2R)-2-hydroxy-4-oxopentanedioate + L-Glutamate in the cytosol. L-erythro-4-Hydroxyglutamate:2-oxoglutarate aminotransferase (EC 2.6.1.1, 2.6.1.23), encoded by gvh:HMPREF9231_1230.
- ATP + L-Glutamate <=> L-Glutamyl 5-phosphate + ADP in the cytosol. ATP-L-glutamate 5-phosphotransferase (EC 2.7.2.11), encoded by gvh:HMPREF9231_1231.
- NADPH + H+ + L-Glutamyl 5-phosphate => L-Glutamate5-semialdehyde + NADP + Phosphate in the cytosol. Glutamate-5-Semialdehyde Dehydrogenase, Glyoxysome (EC 1.2.1.41), encoded by gvh:HMPREF9231_0705.
- L-Arginine + H2O <=> Ornithine + Urea in the cytosol. L-Arginine amidinohydrolase (EC 3.5.3.1), no gene assigned.
- Ornithine => L-Proline + NH3 in the cytosol. L-Ornithine Ammonia-Lyase (Cyclizing; L-Proline-Forming) (EC 4.3.1.12), encoded by car:cauri_1343.
- L-Proline => D-Proline in the cytosol. Proline Racemase (EC 5.1.1.4), encoded by hdi:HDIA_0807.
- L-Proline => H2O in the cytosol. rxn05776 (EC 3.4.11.5), encoded by rsa:RSal33209_1811.
- NADP + L-Proline <=> 1-Pyrroline-5-carboxylate + NADPH + 2 H+ in the cytosol. 1-pyrroline-5-carboxylate reductase (EC 1.5.1.2), encoded by gvg:HMPREF0421_20704.
- NAD + L-Proline <=> NADH + 2 H+ + 1-Pyrroline-5-carboxylate in the cytosol. 1-pyrroline-5-carboxylate reductase (EC 1.5.1.2), encoded by gvg:HMPREF0421_20704.
- Ornithine + H+ => CO2 + Putrescine in the cytosol. Ornithine Decarboxylase (EC 4.1.1.17), encoded by nsh:GXM_10276.
- Putrescine + Acetyl-CoA => N-Acetylputrescine + CoA + H+ in the cytosol. Acetyl-Coa:Putrescine N-Acetyltransferase (EC 2.3.1.57), encoded by frf:LO80_03075.

Subsystem: Arginine and proline metabolism